A KEGG organism pathway
Organism: Maribacter sp. MJ134 (Prokaryotes > Bacteria > Bacteroidota > Maribacter)
Genes are placed on KEGG's reference pathway by orthology. The organism may not use every step.
Only part of this genome's gene assignments is listed here.

Reactions
  Sulfatide => Galactosylceramide. Sulfatide + H2O <=> Galactosylceramide + Sulfate (R04856, EC 3.1.6.8). Catalysed by arylsulfatase A: EJ994_11010.
  Lactosylceramide => Glucosylceramide. Lactosylceramide + H2O <=> Glucosylceramide + D-Galactose (R03355, EC 3.2.1.23). Catalysed by beta-galactosidase: EJ994_10405.
  Lactosylceramide sulfate => Lactosylceramide. Lactosylceramide sulfate + H2O <=> Lactosylceramide + Sulfate (R12961, EC 3.1.6.8). Catalysed by arylsulfatase A: EJ994_11010.
  Gangliotriaosylceramide-II3 sulfate => Lactosylceramide sulfate. Gangliotriaosylceramide-II3 sulfate + H2O <=> Lactosylceramide sulfate + N-Acetyl-D-galactosamine (R12963, EC 3.2.1.52). Catalysed by hexosaminidase: EJ994_07905.
  Globoside => alpha-D-Galactosyl-(1->4)-beta-D-galactosyl-(1->4)-beta-D-glucosyl-(1<->1)-ceramide. alpha-D-Galactosyl-(1->4)-beta-D-galactosyl-(1->4)-beta-D-glucosyl-(1<->1)-ceramide + N-Acetyl-D-galactosamine <=> Globoside + H2O (R04184, EC 3.2.1.52). Catalysed by hexosaminidase: EJ994_07905.
  N-Acetyl-D-galactosaminyl-(N-acetylneuraminyl)-D-galactosyl-D-glucosylceramide => GM3. N-Acetyl-D-galactosaminyl-(N-acetylneuraminyl)-D-galactosyl-D-glucosylceramide + H2O <=> GM3 + N-Acetyl-D-galactosamine (R04586, EC 3.2.1.52). Catalysed by hexosaminidase: EJ994_07905.
  GA2 => Lactosylceramide. GA2 + H2O <=> Lactosylceramide + N-Acetyl-D-galactosamine (R03492, EC 3.2.1.52). Catalysed by hexosaminidase: EJ994_07905.

Name of this pathway: Sphingolipid metabolism - Maribacter sp. MJ134
KEGG pathway mare00600
Class: Metabolism > Lipid metabolism
